L-ascorbate degradation II (bacterial, aerobic) in an organism or community that the file does not name
Subsystem of output (mishakula-group/BioEMMA_article), a genome-scale metabolic model of an organism or community that the file does not name. It holds 8 reactions and 9 genes.

1. 3-Dehydro-L-gulonate:NAD+ 2-oxidoreductase (rxn01911_c0), EC 1.1.1.130
   NAD + 3-Dehydro-L-gulonate ⇌ H+ + NADH + 2,3-Dioxo-L-gulonate  (cytosol)
   Genes: BJKHBEAE_02978
   KEGG R02637; MetaNetX MNXR97688

2. 3-Dehydro-L-gulonate:NADP+ 2-oxidoreductase (rxn01912_c0), EC 1.1.1.130
   NADP + 3-Dehydro-L-gulonate ⇌ H+ + NADPH + 2,3-Dioxo-L-gulonate  (cytosol)
   Genes: BJKHBEAE_02978
   KEGG R02639; MetaNetX MNXR107636

3. rxn02280 (rxn02280_c0), EC 1.11.1.11
   2 H+ + 2 Ascorbate radical → L-Ascorbate + Dehydroascorbate  (cytosol)
   MetaNetX MNXR108008

4. L-Ascorbate:hydrogen-peroxide oxidoreductase (rxn00444_c0), EC 1.11.1.11
   H2O2 + L-Ascorbate → 2 H2O + Dehydroascorbate  (cytosol)
   MetaNetX MNXR106622

5. L-ribulose-5-phosphate 3-epimerase (rxn02321_c0), EC 5.1.3.22
   L-ribulose-5-phosphate ⇌ L-Xylulose 5-phosphate  (cytosol)
   Genes: BJKHBEAE_02837 or BJKHBEAE_02971
   KEGG R03244; MetaNetX MNXR105224

6. L-ribulose-5-phosphate 4-epimerase (rxn04082_c0), EC 5.1.3.4
   L-ribulose-5-phosphate ⇌ D-Xylulose5-phosphate  (cytosol)
   Genes: BJKHBEAE_01555 or BJKHBEAE_02836 or BJKHBEAE_02970
   KEGG R05850; MetaNetX MNXR103434

7. ATP:3-dehydro-L-gulonate 6-phosphotransferase (rxn04930_c0), EC 2.7.1.53
   ATP + 3-Dehydro-L-gulonate → H+ + ADP + 3-keto-L-gulonate-6-phosphate  (cytosol)
   Genes: BJKHBEAE_02973
   KEGG R07127; MetaNetX MNXR94909

8. 3-dehydro-L-gulonate-6-phosphate carboxy-lyase (rxn04928_c0), EC 4.1.1.85
   H+ + 3-keto-L-gulonate-6-phosphate → CO2 + L-Xylulose 5-phosphate  (cytosol)
   Genes: BJKHBEAE_02838 or BJKHBEAE_02972
   KEGG R07125; MetaNetX MNXR100935